TBepi4208_SEED_model (celawson87/reverseEcology): Phenylalanine, tyrosine and tryptophan biosynthesis
Organism: an organism or community that the file does not name
11 reactions and 11 genes.
The model file names no subsystems; reactions are grouped by the subsystem or pathway that their identifiers have in BiGG, VMH, KEGG or MetaCyc, so a group may be only a fragment of its pathway.

reaction | equation | compartment | EC | gene rule | PMID
rxn01332_c0: Phosphoenolpyruvate:D-erythrose-4-phosphate | D-Erythrose4-phosphate + H2O + Phosphoenolpyruvate -> DAHP + H+ + Phosphate | cytosol_0 | 2.5.1.54 | unknown genes and TBepi4208_CDS_121 | -
rxn02507_c0: 1-(2-Carboxyphenylamino)-1-deoxy-D-ribulose-5-phosphate | H+ + 1-(2-carboxyphenylamino)-1-deoxyribulose 5-phosphate -> Indoleglycerol phosphate + H2O + CO2 | cytosol_0 | 4.1.1.48 | TBepi4208_CDS_515 | -
rxn01682_c0: (1S,2R)-1-C-(indol-3-yl)glycerol 3-phosphate | Indoleglycerol phosphate <-> Glyceraldehyde3-phosphate + indol | cytosol_0 | 4.2.1.20 | TBepi4208_CDS_130 and TBepi4208_CDS_516 | -
rxn00474_c0: L-Serine hydro-lyase (adding indoleglycerol-phosphate) | indol + L-Serine -> L-Tryptophan + H2O | cytosol_0 | 4.2.1.20 | TBepi4208_CDS_130 and TBepi4208_CDS_516 | -
rxn00726_c0: Chorismate pyruvate-lyase (amino-accepting) | NH3 + Chorismate -> H+ + Pyruvate + H2O + Anthranilate | cytosol_0 | 4.1.3.27 | TBepi4208_CDS_527 and TBepi4208_CDS_513 | -
rxn00791_c0: N-(5-Phospho-D-ribosyl)anthranilate:pyrophosphate | Anthranilate + PRPP -> N-5-phosphoribosyl-anthranilate + PPi | cytosol_0 | 2.4.2.18 | TBepi4208_CDS_261 | -
rxn02476_c0: Phosphoenolpyruvate:3-phosphoshikimate | 3-phosphoshikimate + Phosphoenolpyruvate <-> 5-O--1-Carboxyvinyl-3-phosphoshikimate + H+ + Phosphate | cytosol_0 | 2.5.1.19 | TBepi4208_CDS_848 | -
rxn00727_c0: Chorismate pyruvate-lyase (amino-accepting) | L-Glutamine + Chorismate -> H+ + Pyruvate + L-Glutamate + Anthranilate | cytosol_0 | 4.1.3.27 | TBepi4208_CDS_527 and TBepi4208_CDS_513 | -
rxn01256_c0: Chorismate pyruvatemutase | Chorismate -> Prephenate | cytosol_0 | 5.4.99.5 | TBepi4208_CDS_912 | -
rxn01000_c0: Prephenate hydro-lyase (decarboxylating) | Prephenate + H+ -> H2O + CO2 + Phenylpyruvate | cytosol_0 | 4.2.1.91 | TBepi4208_CDS_555 | -
rxn01740_c0: Shikimate:NADP+ 5-oxidoreductase | NADP + Shikimate <-> H+ + 3-Dehydroshikimate + NADPH | cytosol_0 | 1.1.1.25 | TBepi4208_CDS_757 | -